Path2Models BMID000000142138: Glycolysis / Gluconeogenesis
Organism: Francisella tularensis subsp. holarctica F92
33 reactions and 23 genes.
The model assigns no subsystems; reactions are grouped by the KEGG pathway of their KEGG reaction, so a group may be only a fragment of its pathway. Arrows are two-way because the pipeline did not curate directions.

1. D-fructose-1,6-bisphosphate D-glyceraldehyde-3-phosphate-lyase (glycerone-phosphate-forming) (MNXR2184_i), EC 4.1.2.13
   D-fructofuranose 1,6-bisphosphate(4-) <=> D-glyceraldehyde 3-phosphate + glycerone phosphate  (intracellular)
   Genes: F92_06350

2. D-glyceraldehyde-3-phosphate:NAD+ oxidoreductase (phosphorylating) (MNXR2549_i), EC 1.2.1.12, 1.2.1.13, 1.2.1.59
   H(+) + NADH(2-) + 3-phosphonato-D-glyceroyl phosphate(4-) <=> D-glyceraldehyde 3-phosphate + NAD(+) + phosphate  (intracellular)
   Genes: F92_06335

3. D-glyceraldehyde-3-phosphate aldose-ketose-isomerase (MNXR5115_i), EC 5.3.1.1
   glycerone phosphate <=> D-glyceraldehyde 3-phosphate  (intracellular)
   Genes: F92_09865

4. D-glyceraldehyde-3-phosphate:NADP+ oxidoreductase (phosphorylating) (MNXR2550_i), EC 1.2.1.13, 1.2.1.59
   H(+) + 3-phosphonato-D-glyceroyl phosphate(4-) + NADPH <=> NADP(+) + D-glyceraldehyde 3-phosphate + phosphate  (intracellular)
   Genes: F92_06335

5. enzyme N6-(dihydrolipoyl)lysine:NAD+ oxidoreductase (MNXR60456_i), EC 1.8.1.4
   H(+) + NADH(2-) + Enzyme N6-(lipoyl)lysine <=> dihydrolipoylprotein + NAD(+)  (intracellular)
   Genes: F92_01675 or F92_09880 or F92_09885 or F92_01665 or F92_01670

6. acetyl-CoA:enzyme N6-(dihydrolipoyl)lysine S-acetyltransferase (MNXR15075_i), EC 2.3.1.12
   dihydrolipoylprotein + acetyl-CoA(4-) <=> CoA + [Dihydrolipoyllysine-residue acetyltransferase] S-acetyldihydrolipoyllysine  (intracellular)
   Genes: F92_01670 or F92_01665 or F92_01675

7. R03270 (MNXR59470_i), EC 1.2.4.1
   H(+) + [Dihydrolipoyllysine-residue acetyltransferase] S-acetyldihydrolipoyllysine + Thiamine diphosphate <=> 2-Hydroxyethyl-ThPP + Enzyme N6-(lipoyl)lysine  (intracellular)
   Genes: F92_01665 or F92_01670 or F92_01675

8. pyruvate:thiamin diphosphate acetaldehydetransferase (decarboxylating) (MNXR59103_i), EC 1.2.4.1, 2.2.1.6, 4.1.1.1
   H(+) + H(+) + pyruvate + Thiamine diphosphate <=> CO(2) + 2-Hydroxyethyl-ThPP  (intracellular)
   Genes: F92_01665 or F92_05040 or F92_01670 or F92_01675

9. ATP:oxaloacetate carboxy-lyase (transphosphorylating;phosphoenolpyruvate-forming) (MNXR4383_i), EC 4.1.1.49
   CO(2) + ADP + phosphoenolpyruvate <=> ATP + oxaloacetate  (intracellular)
   Genes: F92_08940

10. GTP:oxaloacetate carboxy-lyase (adding GTP;phosphoenolpyruvate-forming) (MNXR55831_i), EC 4.1.1.32
   H(+) + oxaloacetate + GTP <=> CO(2) + GDP(2-) + phosphoenolpyruvate  (intracellular)
   Genes: F92_08940

11. pyruvate:ferredoxin 2-oxidoreductase (CoA-acetylating) (MNXR56605_i), EC 1.2.7.-, 1.2.7.1
   H(+) + CO(2) + reduced ferredoxin + acetyl-CoA(4-) <=> CoA + oxidized ferredoxin + pyruvate  (intracellular)
   Genes: F92_01665 or F92_01670 or F92_01675

12. ATP:pyruvate 2-O-phosphotransferase (MNXR4545_i), EC 2.7.1.40
   pyruvate + ATP <=> H(+) + ADP + phosphoenolpyruvate  (intracellular)
   Genes: F92_06345 or F92_07260

13. 2-phospho-D-glycerate hydro-lyase (phosphoenolpyruvate-forming) (MNXR1898_i), EC 4.2.1.11
   H2O + phosphoenolpyruvate <=> 2-phospho-D-glycerate  (intracellular)
   Genes: F92_08455

14. 2-Phospho-D-glycerate 2,3-phosphomutase (MNXR4195_i), EC 5.4.2.1, 5.4.2.4
   3-phospho-D-glycerate <=> 2-phospho-D-glycerate  (intracellular)
   Genes: F92_08270

15. ITP:oxaloacetate carboxy-lyase (adding ITP; phosphoenolpyruvate-forming) (MNXR57656_i), EC 4.1.1.32, 4.1.1.49
   H(+) + CO(2) + phosphoenolpyruvate + IDP <=> ITP(3-) + oxaloacetate  (intracellular)
   Genes: F92_08940

16. (S)-Lactate:NAD+ oxidoreductase (MNXR3215_i), EC 1.1.1.27
   H(+) + NADH(2-) + pyruvate <=> (S)-lactate + NAD(+)  (intracellular)
   Genes: F92_01190 or F92_05350

17. D-Fructose-1,6-bisphosphate 1-phosphohydrolase (MNXR39683_i), EC 3.1.3.11
   H2O + D-fructofuranose 1,6-bisphosphate(4-) <=> beta-D-fructofuranose 6-phosphate(2-) + phosphate  (intracellular)
   Genes: F92_09425

18. alpha-D-Glucose 6-phosphate ketol-isomerase (MNXR35757_i), EC 5.3.1.9
   beta-D-fructofuranose 6-phosphate(2-) <=> alpha-D-glucose 6-phosphate(2-)  (intracellular)
   Genes: F92_08200

19. alpha-D-Glucose 1-phosphate 1,6-phosphomutase (MNXR34277_i), EC 5.4.2.10, 5.4.2.2, 5.4.2.5, 5.4.2.6, 5.4.2.8
   alpha-D-glucose 6-phosphate(2-) <=> alpha-D-glucose 1-phosphate(2-)  (intracellular)
   Genes: F92_02625

20. alpha-D-Glucose 6-phosphate ketol-isomerase (MNXR6501_i), EC 5.1.3.15, 5.3.1.9
   alpha-D-glucose 6-phosphate(2-) <=> beta-D-glucose 6-phosphate(2-)  (intracellular)
   Genes: F92_08200

21. D-glucose-6-phosphate aldose-ketose-isomerase (MNXR31472_i), EC 5.3.1.9
   beta-D-fructofuranose 6-phosphate(2-) <=> beta-D-glucose 6-phosphate(2-)  (intracellular)
   Genes: F92_08200

22. ATP:beta-D-glucose 6-phosphotransferase (MNXR5673_i), EC 2.7.1.1, 2.7.1.2
   H(+) + beta-D-glucose 6-phosphate(2-) + ADP <=> beta-D-glucose + ATP  (intracellular)
   Genes: F92_02185 or F92_07080

23. Polyphosphate:D-glucose 6-phosphotransferase (MNXR14975_i), EC 2.7.1.63
   beta-D-glucose + an oligophosphate <=> an oligophosphate + beta-D-glucose 6-phosphate(2-)  (intracellular)
   Genes: F92_02185 or F92_07080

24. Polyphosphate:D-glucose 6-phosphotransferase (MNXR14977_i), EC 2.7.1.63
   an oligophosphate + alpha-D-glucose <=> an oligophosphate + alpha-D-glucose 6-phosphate(2-)  (intracellular)
   Genes: F92_02185 or F92_07080

25. ATP:alpha-D-glucose 6-phosphotransferase (MNXR14890_i), EC 2.7.1.1, 2.7.1.2
   H(+) + alpha-D-glucose 6-phosphate(2-) + ADP <=> ATP + alpha-D-glucose  (intracellular)
   Genes: F92_02185 or F92_07080

26. alpha-D-Glucose 6-phosphate phosphohydrolase (MNXR14892_i), EC 3.1.3.9
   H2O + alpha-D-glucose 6-phosphate(2-) <=> phosphate + alpha-D-glucose  (intracellular)
   Genes: F92_02185 or F92_07080

27. ADP:D-glucose 6-phosphotransferase (MNXR18584_i), EC 2.7.1.147
   H(+) + AMP + alpha-D-glucose 6-phosphate(2-) <=> ADP + alpha-D-glucose  (intracellular)
   Genes: F92_02185 or F92_07080

28. ADP:D-glucose 6-phosphotransferase (MNXR18585_i), EC 2.7.1.147
   H(+) + AMP + beta-D-glucose 6-phosphate(2-) <=> beta-D-glucose + ADP  (intracellular)
   Genes: F92_02185 or F92_07080

29. ATP:D-fructose-6-phosphate 1-phosphotransferase (MNXR39694_i), EC 2.7.1.11
   H(+) + D-fructofuranose 1,6-bisphosphate(4-) + ADP <=> ATP + beta-D-fructofuranose 6-phosphate(2-)  (intracellular)
   Genes: F92_09425

30. ADP:D-fructose-6-phosphate 1-phosphotransferase (MNXR39702_i), EC 2.7.1.146
   H(+) + AMP + D-fructofuranose 1,6-bisphosphate(4-) <=> ADP + beta-D-fructofuranose 6-phosphate(2-)  (intracellular)
   Genes: F92_09425

31. ATP:3-phospho-D-glycerate 1-phosphotransferase (MNXR4189_i), EC 2.7.2.3
   3-phosphonato-D-glyceroyl phosphate(4-) + ADP <=> 3-phospho-D-glycerate + ATP  (intracellular)
   Genes: F92_06340

32. Acetate:CoA ligase (AMP-forming) (MNXR453_i), EC 6.2.1.1
   diphosphate(3-) + AMP + acetyl-CoA(4-) <=> CoA + acetate + ATP  (intracellular)
   Genes: F92_07530

33. Acetate:CoA ligase (ADP-forming) (MNXR9724_i), EC 6.2.1.13
   CoA + acetate + ATP <=> acetyl-CoA(4-) + ADP + phosphate  (intracellular)
   Genes: F92_07530

Genes: F92_06350, F92_01665, F92_05040, F92_01670, F92_01675, F92_06345, F92_07260, F92_08455, F92_08270, F92_06335, F92_09865, F92_09425, F92_08200, F92_02625, F92_02185, F92_07080, F92_09880, F92_09885, F92_06340, F92_08940, F92_07530, F92_01190, F92_05350